KBase model GCF_000062885.1: Fatty Acid Degradation
Organism: Saccharopolyspora erythraea NRRL 2338
7 reactions and 57 genes.
The model file names no subsystems; reactions are grouped by the subsystem or pathway that their identifiers have in BiGG, VMH, KEGG or MetaCyc, so a group may be only a fragment of its pathway.

1. (S)-3-Hydroxybutanoyl-CoA:NAD+ oxidoreductase (rxn01451_c0), EC 1.1.1.211, 1.1.1.35
   NAD + (S)-3-Hydroxybutyryl-CoA <=> NADH + H+ + Acetoacetyl-CoA  (cytosol)
   Genes: SACE_RS26115 and SACE_RS13820 and SACE_RS00435 and SACE_RS19440 and SACE_RS30570 and SACE_RS09315 and SACE_RS18745 and SACE_RS24375 and SACE_RS08950 and SACE_RS16700

2. Acetyl-CoA:acetyl-CoA C-acetyltransferase (rxn00178_c0), EC 2.3.1.9
   2 Acetyl-CoA <=> CoA + Acetoacetyl-CoA  (cytosol)
   Genes: (SACE_RS30575 and SACE_RS13285 and SACE_RS04380 and SACE_RS08955 and SACE_RS05810 and SACE_RS35260 and SACE_RS19380 and SACE_RS29945) or (SACE_RS13285 and SACE_RS30575 and SACE_RS04380 and SACE_RS05810 and SACE_RS19465 and SACE_RS35260 and SACE_RS19380 and SACE_RS29945)

3. acyl-CoA dehydrogenase (octanoyl-CoA) (rxn10011_c0)
   NADH + H+ + (2E)-Octenoyl-CoA => NAD + Octanoyl-CoA  (cytosol)
   Genes: SACE_RS13395 and SACE_RS25980 and SACE_RS24310 and SACE_RS16840 and SACE_RS19375 and SACE_RS03175 and SACE_RS24285 and SACE_RS24940 and SACE_RS13320 and SACE_RS27315 and SACE_RS24380 and SACE_RS23900 and SACE_RS22255 and SACE_RS17365 and SACE_RS30605 and SACE_RS25995 and SACE_RS13825 and SACE_RS00120 and SACE_RS00070 and SACE_RS19435

4. acyl-CoA dehydrogenase (tetradecanoyl-CoA) (rxn10014_c0)
   NADH + H+ + (2E)-Tetradecenoyl-CoA => NAD + Myristoyl-CoA  (cytosol)
   Genes: SACE_RS13395 and SACE_RS25980 and SACE_RS24310 and SACE_RS16840 and SACE_RS19375 and SACE_RS03175 and SACE_RS24285 and SACE_RS24940 and SACE_RS13320 and SACE_RS27315 and SACE_RS24380 and SACE_RS23900 and SACE_RS22255 and SACE_RS17365 and SACE_RS30605 and SACE_RS25995 and SACE_RS13825 and SACE_RS00120 and SACE_RS00070 and SACE_RS19435

5. (S)-3-Hydroxybutanoyl-CoA 3-epimerase (rxn02345_c0), EC 5.1.2.3
   (S)-3-Hydroxybutyryl-CoA <=> (R)-3-Hydroxybutanoyl-CoA  (cytosol)
   Genes: SACE_RS30570 and SACE_RS08950

6. (S)-3-Hydroxybutanoyl-CoA hydro-lyase (rxn02167_c0), EC 4.2.1.-, 4.2.1.17, 4.2.1.55
   (S)-3-Hydroxybutyryl-CoA <=> H2O + Crotonyl-CoA  (cytosol)
   Genes: SACE_RS18145 and SACE_RS15185 and SACE_RS10710 and SACE_RS13345 and SACE_RS05025 and SACE_RS23215 and SACE_RS14645 and SACE_RS26105 and SACE_RS22170 and SACE_RS14960 and SACE_RS08950 and SACE_RS29795 and SACE_RS18755 and SACE_RS19355 and SACE_RS27830 and SACE_RS19485 and SACE_RS13305

7. Butanoyl-CoA:oxygen 2-oxidoreductase (rxn00872_c0), EC 1.3.3.6, 1.3.8.1, 1.3.99.-
   Crotonyl-CoA + FADH2 => FAD + H+ + Butyryl-CoA  (cytosol)
   Genes: SACE_RS15155 and SACE_RS33950